One subsystem of filtered-Reactions.tbl (DriesClose/Validation-PaRMMoSaHN), a genome-scale metabolic model of an organism or community that the file does not name: 15 reactions and 3 genes.

1. 4-Hydroxycinnamyl aldehyde:NADP+ oxidoreductase (CoA-hydroxycinnamoylating), EC 1.2.1.44
   H+ + NADPH + 4-Coumaroyl-CoA <-> NADP + CoA + p-Coumaraldehyde  (cytosol)
   Genes: MAHDIM_08260

2. 4-Coumaryl alcohol:NADP+ oxidoreductase, EC 1.1.1.195
   H+ + NADPH + p-Coumaraldehyde <-> NADP + p-Coumaryl alcohol  (cytosol)
   Genes: MAHDIM_10250

3. Caffeic aldehyde:NADP+ oxidoreductase (CoA-caffeoylating), EC 1.2.1.44
   NADP + CoA + Caffeyl aldehyde <-> H+ + NADPH + Caffeoyl-CoA  (cytosol)
   Genes: MAHDIM_08260

4. S-Adenosyl-L-methionine:caffeoyl-CoA 3-O-methyltransferase, EC 2.1.1.104
   S-Adenosyl-L-methionine + Caffeoyl-CoA <-> H+ + S-Adenosyl-homocysteine + Feruloyl-CoA  (cytosol)
   Genes: MAHDIM_09730

5. S-adenosyl-L-methionine:caffeoyl-CoA 3-O-methyltransferase, EC 2.1.1.104
   S-Adenosyl-L-methionine + 5-Hydroxyferuloyl-CoA <-> 2 H+ + S-Adenosyl-homocysteine + Sinapoyl-CoA  (cytosol)
   Genes: MAHDIM_09730

6. sinapoyl aldehyde:NADP+ oxidoreductase (CoA-sinapoylating), EC 1.2.1.44
   H+ + NADPH + Sinapoyl-CoA <-> NADP + CoA + Sinapaldehyde  (cytosol)
   Genes: MAHDIM_08260

7. Sinapyl alcohol:NADP+ oxidoreductase, EC 1.1.1.195
   H+ + NADPH + Sinapaldehyde <-> NADP + Sinapyl alcohol  (cytosol)
   Genes: MAHDIM_10250

8. Coniferyl aldehyde:NADP+ oxidoreductase (CoA-feruloylating), EC 1.2.1.44
   NADP + CoA + Ferulaldehyde <-> H+ + NADPH + Feruloyl-CoA  (cytosol)
   Genes: MAHDIM_08260

9. Ferulate:CoA ligase (AMP-forming), EC 6.2.1.34
   ATP + CoA + Ferulate -> PPi + H+ + AMP + Feruloyl-CoA  (cytosol)

10. cinnamaldehyde:NADP+ oxidoreductase (CoA-cinnamoylating), EC 1.2.1.44
   NADP + CoA + Cinnamaldehyde <-> H+ + NADPH + Cinnamoyl-CoA  (cytosol)
   Genes: MAHDIM_08260

11. coniferyl alcohol:NADP+ oxidoreductase, EC 1.1.1.195
   NADP + Coniferol <-> H+ + NADPH + Ferulaldehyde  (cytosol)
   Genes: MAHDIM_10250

12. cinnamyl-alcohol:NADP+ oxidoreductase, EC 1.1.1.195
   H+ + NADPH + Cinnamaldehyde <-> NADP + Styrylcarbinol  (cytosol)
   Genes: MAHDIM_10250

13. cinnamaldehyde:NADP+ oxidoreductase (CoA-cinnamoylating), EC 1.2.1.44
   NADPH + 5-Hydroxyferuloyl-CoA <-> NADP + CoA + 5-Hydroxyconiferaldehyde  (cytosol)
   Genes: MAHDIM_08260

14. cinnamyl-alcohol:NADP+ oxidoreductase, EC 1.1.1.195
   H+ + NADPH + 5-Hydroxyconiferaldehyde <-> NADP + 5-Hydroxyconiferyl alcohol  (cytosol)
   Genes: MAHDIM_10250

15. cinnamyl-alcohol:NADP+ oxidoreductase, EC 1.1.1.195
   H+ + NADPH + Caffeyl aldehyde <-> NADP + Caffeyl alcohol  (cytosol)
   Genes: MAHDIM_10250

Genes: MAHDIM_08260, MAHDIM_09730, MAHDIM_10250

Subsystem: phenylpropanoid biosynthesis